AGORA 1.03 Prevotella oralis ATCC 33269: Arginine and proline metabolism
Organism: Prevotella oralis ATCC 33269
16 reactions and 14 genes.

1. 1-Pyrroline-4-hydroxy-2-carboxylate aminohydrolase (decyclizing)
   1-Pyrroline-4-hydroxy-2-carboxylate + H2O + H+ <-> 2,5-Dioxopentanoate + Ammonium  (cytosol)
   Genes: g.3533.peg.323

2. 5-deoxyadenosine nuclosidase
   5-Deoxyadenosine + H2O -> 5-deoxyribose + Adenine  (cytosol)

3. N-acetylornithine carbamoyltransferase
   N(2)-acetyl-L-ornithine + Carbamoyl phosphate -> N-Acetyl-L-citrulline + phosphate  (cytosol)
   Genes: 873533.3.peg.954

4. acetylornithine transaminase, EC 2.6.1.11
   N(2)-acetyl-L-ornithine + 2-Oxoglutarate <-> 2-acetamido-5-oxopentanoate + L-glutamate(1-)  (cytosol)
   Genes: 873533.3.peg.950

5. ornithine transacetylase, EC 2.3.1.35
   N(2)-acetyl-L-ornithine + L-glutamate(1-) <-> N-acetyl-L-glutamate(2-) + Ornithine  (cytosol)
   Genes: 873533.3.peg.1008

6. acetylglutamate kinase, EC 2.7.2.8
   N-acetyl-L-glutamate(2-) + ATP -> N-acetyl-L-gamma-glutamyl phosphate(3-) + ADP  (cytosol)
   Genes: 873533.3.peg.1090

7. putative succinylornthine synthesis (hypothetical reaction)
   Ornithine + Succinate -> H2O + N2-Succinyl-L-ornithine  (cytosol)

8. N-succinyl-L-ornithine transcarbamylase
   Carbamoyl phosphate + N2-Succinyl-L-ornithine -> phosphate + N-succinyl-L-citrulline  (cytosol)

9. N-succinyl-L-citrulline desuccinylase (spontaneous)
   H2O + N-succinyl-L-citrulline -> L-citrulline + H+ + Succinate  (cytosol)

10. arginine decarboxylase, EC 4.1.1.19
   L-argininium(1+) + H+ -> agmatinium(2+) + CO2  (cytosol)
   Genes: g.3533.peg.549

11. Agmantine deiminase
   agmatinium(2+) + H2O -> N-Carbamoylputrescine + Ammonium  (cytosol)
   Genes: g.3533.peg.978

12. L-Erythro-4-Hydroxyglutamate:2-Oxoglutarate Aminotransferase, EC 2.6.1.23
   2-Oxoglutarate + erythro-4-hydroxy-L-glutamate(1-) -> 4-hydroxy-2-oxoglutarate(2-) + L-glutamate(1-)  (cytosol)
   Genes: g.3533.peg.2423 or g.3533.peg.893 or g.3533.peg.1077 or g.3533.peg.1643

13. gamma-glutamyl-gamma aminobutyric acid dehydrogenase, EC 1.2.1.-
   gamma-glutamyl-gamma-butyraldehyde + H2O + NADP+ <-> gamma-glutamyl-gamma aminobutyric acid + 2 H+ + NADPH  (cytosol)
   Genes: g.3533.peg.184

14. Gamma-glutamyl-gamma aminobutyric acid dehydrogenase, NAD
   gamma-glutamyl-gamma-butyraldehyde + H2O + NAD+ <-> gamma-glutamyl-gamma aminobutyric acid + 2 H+ + NADH  (cytosol)
   Genes: g.3533.peg.184

15. methylthioadenosine nucleosidase, EC 3.2.2.16, 3.2.2.9
   5-Methylthioadenosine + H2O -> 5-Methylthio-D-ribose + Adenine  (cytosol)
   Genes: g.3533.peg.969 and g.3533.peg.969

16. urease, EC 3.5.1.5
   H2O + 2 H+ + Urea -> CO2 + 2 Ammonium  (cytosol)
   Genes: g.3533.peg.851